Reactions with no subsystem in an organism or community that the file does not name (part 1 of 2)
Subsystem of mut-ms (babakml/FBA_perturbation), a genome-scale metabolic model of an organism or community that the file does not name. It holds 255 reactions and 179 genes.

reaction | equation | compartment | EC | gene rule | PMID
Pyridoxamine exchange | → Pyridoxamine | extracellular space | - | unknown gene | -
Adenine exchange | → Adenine | extracellular space | - | unknown gene | -
Ammonium exchange | Ammonium → | extracellular space | - | unknown gene | -
Nitrate exchange | Nitrate ⇌ | extracellular space | - | unknown gene | -
2-methyl-butanoate exchange | 2mbut → | extracellular space | - | unknown gene | -
aspartate 1-decarboxylase | H+ + L-Aspartate → CO2 + L-Alanine | cytosol | 4.1.1.12 | EF1037 | - Closed in the default model.
serine--pyruvate transaminase | L-Serine + Pyruvate ⇌ L-Alanine + Hydroxypyruvate | cytosol | 2.6.1.51 | EF2994 | -
alanine transaminase | L-Alanine + Pyridoxal ⇌ Pyruvate + H+ + Pyridoxamine | cytosol | - | unknown gene | -
SHCHC synthase | sephchc ⇌ shchc + Pyruvate | cytosol | 4.2.99.20 | EF0449 | - Closed in the default model.
4-hydroxy-2-oxoglutarate aldolase | D 4 Hydroxy 2 oxoglutarate ⇌ Pyruvate + oac | cytosol | 4.1.3.16 | EF0423 or EF3134 or EF2266 | -
malic enzyme (NAD) | L-Malate + Nicotinamide adenine dinucleotide ⇌ Pyruvate + Nicotinamide adenine dinucleotide - reduced + CO2 | cytosol | 1.1.1.38 | EF3316 or EF1206 | -
2-dehydro-3-deoxy-phosphogluconate aldolase | Pyruvate + Glyceraldehyde 3-phosphate ⇌ 2-Dehydro-3-deoxy-D-gluconate 6-phosphate | cytosol | 4.1.2.14 | EF0423 or EF3134 or EF2266 | -
O-succinylbenzoate synthase | shchc ⇌ H2O + osb | cytosol | 4.2.1.113 | EF0450 or EF1511 | -
O-succinylbenzoate—CoA ligase | osb + ATP + Coenzyme A ⇌ Diphosphate + osbcoa + AMP | cytosol | 6.2.1.26 | EF0446 | - Closed in the default model.
valineIsobutanoate degradation for energy 1 | 3-Methyl-2-oxobutanoate + Nicotinamide adenine dinucleotide + Coenzyme A ⇌ CO2 + ibutcoa + Nicotinamide adenine dinucleotide - reduced | cytosol | - | unknown gene | -
valineIsobutanoate degradation for energy 2 | ibutcoa + Phosphate ⇌ Coenzyme A + ibutp | cytosol | - | unknown gene | -
valineIsobutanoate degradation for energy 3 | ibutp + ADP → ibut + ATP | cytosol | - | unknown gene | -
L-Alanine exchange | L-Alanine → | extracellular space | - | unknown gene | -
lactaldehyde dehydrogenase | L-Lactaldehyde + H2O + Nicotinamide adenine dinucleotide ⇌ L-Lactate + 2 H+ + Nicotinamide adenine dinucleotide - reduced | cytosol | - | unknown gene | -
N-acetylmuramic acid 6-phosphate etherase | H2O + acmam6p ⇌ L-Lactate + N-Acetyl-D-glucosamine 6-phosphate | cytosol | 4.2.1.126 | EF0459 or EF2436 | -
Guanine exchange | → Guanine | extracellular space | - | unknown gene | -
acylphosphatase | H2O + Acetyl phosphate → Acetate + H+ + Phosphate | cytosol | 3.6.1.7 | EF2401 | -
galactose 6-phosphate isomerase subunit lacB | gal6p ⇌ tag6p | cytosol | 5.3.1.26 | EF1835 and EF1834 | -
phosphofructokinase (tagatose) | tag6p + ATP → ADP + H+ + tagbp | cytosol | 2.7.1.11 | EF1045 or EF2265 | -
Tagatose-bisphosphate aldolase | tagbp ⇌ Glyceraldehyde 3-phosphate + Dihydroxyacetone phosphate | cytosol | 4.1.2.40 | EF0696 or EF1807 | -
transaldolase | Sedoheptulose 7-phosphate + Glyceraldehyde 3-phosphate ⇌ D-Erythrose 4-phosphate + D-Fructose 6-phosphate | cytosol | 2.2.1.2 | EF3304 | - Closed in the default model.
3-deoxy-D-arabino-heptulosonate 7-phosphate synthetase | D-Erythrose 4-phosphate + H2O + Phosphoenolpyruvate → 2-Dehydro-3-deoxy-D-arabino-heptonate 7-phosphate + Phosphate | cytosol | 4.1.2.15 | EF1562 | -
Thymidine exchange | → Thymidine | extracellular space | - | unknown gene | -
2-phenylethylamine transporter | 2-phenylethylamine (2phea_c) ⇌ 2-phenylethylamine (2phea_e) | cell | - | unknown gene | -
L-ribulose 5-phosphate 3-epimerase | L-Ribulose 5-phosphate ⇌ L-Xylulose 5-phosphate | cytosol | - | EF3118 or EF1130 | -
3-dehydro-L-gluonate 6-phosphate decarboxylase | 3hlg6p ⇌ CO2 + L-Xylulose 5-phosphate | cytosol | 4.1.1.85 | EF1129 | -
acetyl-CoA C-acetyltransferase | 2 Acetyl-CoA → Acetoacetyl-CoA + Coenzyme A | cytosol | 2.3.1.9 | EF1364 | -
L-Tryptophan exchange | → L-Tryptophan | extracellular space | - | unknown gene | -
Glycine exchange | → Glycine | extracellular space | - | unknown gene | -
L-Methionine exchange | → L-Methionine | extracellular space | - | unknown gene | -
L-Arginine exchange | → L-Arginine | extracellular space | - | unknown gene | -
phosphogluconate dehydrogenase | Nicotinamide adenine dinucleotide phosphate + 6-Phospho-D-gluconate → CO2 + Nicotinamide adenine dinucleotide phosphate - reduced + D-Ribulose 5-phosphate | cytosol | 1.1.1.44 | EF1049 or EF1606 or EF0291 or EF3142 or EF1411 or EF1238 or EF0271 or EF1243 | -
acetaldehyde dehydrogenase (bifunctional butanal) | bal + Nicotinamide adenine dinucleotide + Coenzyme A ⇌ Butanoyl-CoA + H+ + Nicotinamide adenine dinucleotide - reduced | cytosol | 1.2.1.10 | EF0900 | -
phosphate butyryltransferase | Phosphate + Butanoyl-CoA ⇌ bp + Coenzyme A | cytosol | 2.3.1.19 | EF1663 | - Closed in the default model.
butyrate kinase | bot + ATP ⇌ ADP + bp | cytosol | 2.7.2.7 | EF1662 | - Closed in the default model.
L-Glutamine exchange | → L-Glutamine | extracellular space | - | unknown gene | -
Dextran presumable PS in envelop EFA | 83 H2O + 83 UDPglucose → 82 UDP + 84 H+ + dextran + UMP | cytosol | - | EF2150 | -
synthesis of capsule and wall PS | 0.001 dextran + 0.027 EPA_PS + 0.378 CPS1_PS ⇌ 0.406 CPS_EFA | cytosol | - | unknown gene | -
biomass equation LPL specific | 0.01378 WTA_EFA + 1e-05 PreZ + 0.0002 Coenzyme A + 0.1462 PG_EFA + 0.1294 CPS_EFA + 0.00243 PROT_LPL_v6_0 + 0.0002 Nicotinamide adenine dinucleotide + 1e-06 Pyridoxal 5'-phosphate + 0.000625 pg_LPL + 1e-05 5,6,7,8-Tetrahydrofolate + 1e-05 Biotin + 0.0002 Undecaprenyl diphosphate + 0.000617 DNA_LPL + 0.002784 RNA_LPL + 0.000164 alapg_LPL + 27.2 ATP + 27.2 H2O + 0.00013 LTA_EFA + 1.8e-05 clpn_LPL + 1e-05 Thiamine diphosphate → 27.2 ADP + 27.2 Phosphate + 27.2 H+ | cytosol | - | unknown gene | -
L-Phenylalanine exchange | → L-Phenylalanine | extracellular space | - | unknown gene | -
nicotinamide-nucleotide adenylyltransferase (nicotinamide) | ncamrnt + H+ + ATP → Diphosphate + Nicotinamide adenine dinucleotide | cytosol | 2.7.7.18 | EF2871 | -
nicotinate-nucleotide adenylyltransferase (nicotinate) | Nicotinate D-ribonucleotide + H+ + ATP → Diphosphate + Deamino-NAD+ | cytosol | 2.7.7.18 | EF2871 | -
Spermidine exchange | Spermidine ⇌ | extracellular space | - | unknown gene | - Closed in the default model.
leucineIsovalerate degradation for energy 1 | 4-Methyl-2-oxopentanoate + Nicotinamide adenine dinucleotide + Coenzyme A ⇌ CO2 + ivalcoa + Nicotinamide adenine dinucleotide - reduced | cytosol | - | unknown gene | -
leucineIsovalerate degradation for energy 2 | ivalcoa + Phosphate ⇌ Coenzyme A + ivalp | cytosol | - | unknown gene | -
leucineIsovalerate degradation for energy 3 | ivalp + ADP → Isovalerate + ATP | cytosol | - | unknown gene | -
mevalonate kinase | mev_R + ATP → ADP + H+ + R 5 Phosphomevalonate | cytosol | 2.7.1.36 | EF0904 | -
Succinate exchange | Succinate ⇌ | extracellular space | - | unknown gene | - Closed in the default model.
purine nucleosidase (xanthosine) | H2O + Xanthosine → Xanthine + D-Ribose | cytosol | 3.2.2.1 | EF1921 or EF2587 | -
purine nucleosidase (adenosine) | H2O + Adenosine → Adenine + D-Ribose | cytosol | 3.2.2.1 | EF1921 or EF2587 | -
purine nucleosidase (guanosine) | H2O + Guanosine → Guanine + D-Ribose | cytosol | 3.2.2.1 | EF1921 or EF2587 | -
Riboflavin exchange | → Riboflavin | extracellular space | - | unknown gene | -
prephenate dehydratase | H+ + Prephenate ⇌ H2O + CO2 + Phenylpyruvate | cytosol | 4.2.1.51 | EF1568 | -
phenylalanine transaminase | 2-Oxoglutarate + L-Phenylalanine ⇌ L-Glutamate + Phenylpyruvate | cytosol | 2.6.1.5 | EF1706 | -
Wall Teichoic Acid Modification | L-Glutamate + 4 D-Alanine + L-Lysine + WTA → WTA_EFA | cytosol | - | EF2746 and EF2747 and EF2748 and EF2749 | -
glutamyl-tRNA(Gln):L-glutamine amido-ligase (ADP-forming) | L-Glutamyl-tRNA(Glu) + L-Glutamine + H2O + ATP ⇌ L-Glutamate + ADP + Phosphate + L-Glutaminyl-tRNA(Gln) + H+ | cytosol | 6.3.5.- | EF0726 and EF0724 and EF0725 | -
aminoacyl-tRNA hydrolase (L-glutamine) | H2O + L-Glutaminyl-tRNA(Gln) → L-Glutamine + TRNA (Glu) | cytosol | - | unknown gene | -
aspartyl-tRNA(Asn):L-glutamine amido-ligase (ADP-forming) | H2O + L-Glutamine + L-Aspartyl-tRNA(Asp) + ATP → L-Glutamate + L-Asparaginyl-tRNA(Asn) + Phosphate + ADP + H+ | cytosol | 6.3.5.6 | EF0726 and EF0724 and EF0725 | -
aminoacyl-tRNA hydrolase (L-asparagine) | H2O + L-Asparaginyl-tRNA(Asn) → L-Asparagine + TRNA Asn C10H17O10PR2 | cytosol | - | unknown gene | -
protein synthesis_LPL belonging to biomass version 6.0 | 0.011 L-Cysteinyl-tRNA(Cys) + 0.06 L-Aspartyl-tRNA(Asp) + 0.04 L-Prolyl-tRNA(Pro) + 0.006 L-Tryptophanyl-tRNA(Trp) + 0.043 L-Isoleucyl-tRNA(Ile) + 0.306 ATP + 0.056 L-Seryl-tRNA(Ser) + 2 GTP + 0.064 L-Threonyl-tRNA(Thr) + 2.306 H2O + 0.083 L-Glutaminyl-tRNA(Gln) + 0.125 L-Alanyl-tRNA(Ala) + 0.034 L-Phenylalanyl-tRNA(Phe) + 0.023 L-Glutamyl-tRNA(Glu) + 0.04 L-Arginyl-tRNA(Arg) + 0.06 L-Valyl-tRNA(Val) + 0.078 L-Leucyl-tRNA(Leu) + 0.022 L-Methionyl-tRNA (Met) + 0.028 L-Tyrosyl-tRNA(Tyr) + 0.017 L-Histidyl-tRNA(His) + 0.084 Glycyl-tRNA(Gly) + 0.06 L-Asparaginyl-tRNA(Asn) + 0.066 L-Lysine-tRNA (Lys) → 0.011 TRNA(Cys) + 0.04 TRNA(Arg) + 0.04 TRNA(Pro) + 0.006 TRNA(Trp) + 0.066 TRNA(Lys) + 0.064 TRNA(Thr) + 0.017 TRNA(His) + 0.06 TRNA Asn C10H17O10PR2 + 0.034 TRNA(Phe) + 2.306 H+ + 0.125 TRNA(Ala) + 2 GDP + 0.06 TRNA(Val) + 0.306 ADP + 0.001 PROT_LPL_v6_0 + 0.028 TRNA(Tyr) + 0.106 TRNA (Glu) + 0.022 TRNA(Met) + 2.306 Phosphate + 0.084 TRNA(Gly) + 0.056 TRNA(Ser) + 0.06 TRNA(Asp) + 0.078 TRNA(Leu) + 0.043 TRNA(Ile) | cytosol | - | unknown gene | -
UDP-N-acetylmuramoylpentapeptide-lysine-N6-alanyltransferase | L-Alanyl-tRNA(Ala) + uaaAglac ⇌ TRNA(Ala) + mpglac | cytosol | - | EF2658 | -
UDP-N-acetylmuramoylpentapeptide-lysine-N6-L-alanine-alanyltransferase | L-Alanyl-tRNA(Ala) + mpglac ⇌ TRNA(Ala) + mpg2lac | cytosol | - | EF2150 | -
peptidoglycan glycosyltransferase | 0.31 mpg2lac + 0.31 mpg2ala + 0.69 Undecaprenyl-diphospho-N-acetylmuramoyl-(N-acetylglucosamine)-L-alanyl-D-glutamyl-L-lysyl-D-alanyl-D-alanine + 2 H2O + 0.69 uaaAglac → PG_EFA + 2 Undecaprenyl diphosphate + D-Alanine + D-Lactate | cytosol | - | (EF0680 and EF0991 and EF2857 and EF1148 and EF3129 and EF2908 and EF2476) or (EF0680 and EF0991 and EF1148 and EF3129 and EF1740 and EF2908 and EF2476) | -
D-Alanine lipoteichoic acid ligase | 7.92 D-Alanine + 0.01 LTAglc + 7.92 ATP → 7.92 Phosphate + 7.92 ADP + 0.01 LTA_EFA | cytosol | 6.3.2.16 | EF2746 and EF2747 and EF2748 and EF2749 | -
D-alanine-D-alanine ligase (reversible) | 2 D-Alanine + ATP ⇌ Phosphate + D-Alanyl-D-alanine + ADP + H+ | cytosol | 6.3.2.4 | EF0843 | -
UDP-N-acetylmuramoyl-L-alanyl-D-glutamyl-L-lysyl-D-alanyl-D-alanine synthetase | D-Alanyl-D-alanine + UDP-N-acetylmuramoyl-L-alanyl-D-glutamyl-L-lysine + ATP → ADP + Phosphate + H+ + UDP-N-acetylmuramoyl-L-alanyl-D-glutamyl-L-lysyl-D-alanyl-D-alanine | cytosol | 6.3.2.10 | EF0845 | -
phospho-N-acetylmuramoyl-pentapeptide-transferase (L-lysine) | Undecaprenyl phosphate + UDP-N-acetylmuramoyl-L-alanyl-D-glutamyl-L-lysyl-D-alanyl-D-alanine → UMP + Undecaprenyl-diphospho-N-acetylmuramoyl-L-alanyl-D-glutamyl-L-lysyl-D-alanyl-D-alanine | cytosol | 2.7.8.13 | EF0992 | -
UDP-N-acetylglucosamine-N-acetylmuramyl-(pentapeptide)pyrophosphoryl-undecaprenol N-acetylglucosamine transferase | UDP-N-acetyl-D-glucosamine + Undecaprenyl-diphospho-N-acetylmuramoyl-L-alanyl-D-glutamyl-L-lysyl-D-alanyl-D-alanine → UDP + H+ + Undecaprenyl-diphospho-N-acetylmuramoyl-(N-acetylglucosamine)-L-alanyl-D-glutamyl-L-lysyl-D-alanyl-D-alanine | cytosol | 2.4.1.227 | EF0994 | -
UDP-N-acetylmuramoylpentapeptide-lysine-N6-alanyltransferase | Undecaprenyl-diphospho-N-acetylmuramoyl-(N-acetylglucosamine)-L-alanyl-D-glutamyl-L-lysyl-D-alanyl-D-alanine + L-Alanyl-tRNA(Ala) ⇌ mpgala + TRNA(Ala) | cytosol | - | EF2658 | -
UDP-N-acetylmuramoylpentapeptide-lysine-N6-L-alanine-alanyltransferase | mpgala + L-Alanyl-tRNA(Ala) ⇌ TRNA(Ala) + mpg2ala | cytosol | - | EF2150 | -
D-Ala-D-Ala dipeptidase | H2O + D-Alanyl-D-alanine → 2 D-Alanine | cytosol | 3.4.13.22 | EF2293 | - Closed in the default model.
D-alanine—(R)-lactate ligase | D-Alanine + ATP + D-Lactate → Phosphate + alalac + ADP | cytosol | 6.1.2.1 | EF2294 | -
UDP-N-acetylmuramoyl-L-alanyl-D-glutamyl-L-lysyl-D-alanyl-D-alanine synthetase | alalac + UDP-N-acetylmuramoyl-L-alanyl-D-glutamyl-L-lysine + ATP → ADP + Phosphate + uAglac + H+ | cytosol | 6.3.2.10 | EF0845 | -
phospho-N-acetylmuramoyl-pentapeptide-transferase (L-lysine) | Undecaprenyl phosphate + uAglac → UMP + uaAglac | cytosol | 2.7.8.13 | EF0992 | -
UDP-N-acetylglucosamine-N-acetylmuramyl-(pentapeptide)pyrophosphoryl-undecaprenol N-acetylglucosamine transferase | UDP-N-acetyl-D-glucosamine + uaAglac → UDP + H+ + uaaAglac | cytosol | 2.4.1.227 | EF0994 | -
aspartate transaminase | 2-Oxoglutarate + L-Aspartate ⇌ L-Glutamate + Oxaloacetate | cytosol | 2.6.1.1 | EF2372 | -
glutamate synthase (NADPH) | 2 L-Glutamate + Nicotinamide adenine dinucleotide phosphate ⇌ Nicotinamide adenine dinucleotide phosphate - reduced + L-Glutamine + 2-Oxoglutarate + H+ | cytosol | 1.4.1.13 | EF2560 | - Closed in the default model.
SEPHCHC synthase | 2-Oxoglutarate + H+ + Isochorismate ⇌ CO2 + sephchc | cytosol | 2.2.1.9 | EF0448 | - Closed in the default model.
methionine transaminase | 2-Oxoglutarate + H+ + L-Methionine ⇌ L-Glutamate + 4-Methylthio-2-oxobutanoate | cytosol | 2.6.1.88 | EF1706 | -
glutamate-cysteine ligase | L-Glutamate + ATP + L-Cysteine → Gamma-L-Glutamyl-L-cysteine + Phosphate + ADP + H+ | cytosol | 6.3.2.2 | EF3089 | -
aminoacyl-tRNA hydrolase (L-glutamate) | H2O + L-Glutamyl-tRNA(Glu) → L-Glutamate + TRNA (Glu) | cytosol | - | unknown gene | -
cellobiose 6-phosphate phosphorylase | Phosphate + 6-Phospho-beta-D-glucosyl-(1,4)-D-glucose ⇌ D-Glucose 6-phosphate + D-Glucose 1-phosphate | cytosol | - | EF1239 | - Closed in the default model.
UDP-glucose—hexose-1-phosphate uridylyltransferase | Alpha-D-Galactose 1-phosphate + UDPglucose ⇌ UDPgalactose + D-Glucose 1-phosphate | cytosol | 2.7.7.12 | EF1071 or EF2782 | -
trehalose 6-phosphate phosphorylase | Phosphate + Alpha,alpha'-Trehalose 6-phosphate ⇌ D-Glucose 6-phosphate + D-Glucose 1-phosphate | cytosol | 2.4.1.216 | EF3157 | -
maltose 6-phosphate phosphorylase | Phosphate + mal6p ⇌ D-Glucose 6-phosphate + D-Glucose 1-phosphate | cytosol | 2.4.1.8 | EF0957 | -
glucose 6-phosphate dehydrogenase | D-Glucose 6-phosphate + Nicotinamide adenine dinucleotide phosphate ⇌ Nicotinamide adenine dinucleotide phosphate - reduced + H+ + 6-phospho-D-glucono-1,5-lactone | cytosol | 1.1.1.49 | EF1004 | -
capsule-polysaccharide EFA presumably cps gene cluster | H2O + 4 UDPglucose + UDPgalactose → 4 UDP + UMP + 6 H+ + CPS1_PS | cytosol | - | unknown gene | -
tetraheteropolysaccharide EFA presumably epa gene cluster | 2 UDP-N-acetyl-D-glucosamine + 2 uacgal + H2O + DTDPglucose + UDPgalactose + 4 dtdpddm → 11 H+ + 4 UDP + EPA_PS + UMP + 5 DTDP | cytosol | - | EF2150 | -
precursor Z synthase | GTP → Diphosphate + PreZ | cytosol | - | EF1396 and EF1391 and EF1392 and EF1393 | -
thiamine-phosphate kinase | Thiamin monophosphate + ATP ⇌ ADP + Thiamine diphosphate | cytosol | - | unknown gene | -
Citrulline exchange | L-Citrulline → | extracellular space | - | unknown gene | -
CO2 exchange | CO2 ⇌ | extracellular space | - | unknown gene | -
tryptamine transporter | typtamine (trpa_c) ⇌ typtamine (trpa_e) | cell | - | unknown gene | -
L-Proline exchange | → L-Proline | extracellular space | - | unknown gene | -
Glycolate exchange | Glycolate → | extracellular space | - | unknown gene | -
Ornithine exchange | L Ornithine → | extracellular space | - | unknown gene | -
isochorismate synhtase | Chorismate ⇌ Isochorismate | cytosol | 5.4.4.2 | EF0447 | -
ethanolamine deaminase | Ethanolamine ⇌ Acetaldehyde + Ammonium | cytosol | 4.3.1.7 | EF1629 and EF1627 | -
purine nucleosidase (inosine) | H2O + Inosine → D-Ribose + Hypoxanthine | cytosol | 3.2.2.1 | EF1921 or EF2587 | -
3',5'-cyclic-nucleotide phosphodiesterase (nicotinamine) | H2O + ncamrnt ⇌ Phosphate + ncamrns | cytosol | 3.1.3.5 | EF0062 | -
purine nucleosidase (nicotinamide) | H2O + ncamrns → D-Ribose + H+ + Nicotinamide | cytosol | 3.2.2.1 | EF1921 or EF2587 | -
nicotinamidase, reversible | H2O + Nicotinamide ⇌ Nicotinate + Ammonium | cytosol | 3.5.1.19 | EF3192 or EF3090 | -
purine-nucleoside phosphatase (nicotinamide) | Phosphate + ncamrns ⇌ H+ + Alpha-D-Ribose 1-phosphate + Nicotinamide | cytosol | 2.4.2.1 | EF0186 or EF0187 | -
D-lactate exchange | D-Lactate ⇌ | extracellular space | - | unknown gene | -
arginine deaminase | H2O + L-Arginine → L-Citrulline + Ammonium | cytosol | 3.5.3.6 | EF0104 | -
Sulfate exchange | Sulfate ⇌ | extracellular space | - | unknown gene | -
alpha-glucoside glucohydrolase | H2O + Sucrose → D-Fructose + D-Glucose | cytosol | 3.2.1.48 | EF1602 or EF1349 | -
fructokinase | D-Fructose + ATP → ADP + H+ + D-Fructose 6-phosphate | cytosol | 2.7.1.4 | EF1179 | -
xylose isomerase | D-Glucose ⇌ D-Fructose | cytosol | 5.3.1.5 | EF0556 | - Closed in the default model.
undecaprenol kinase | Undecaprenol + ATP → ADP + H+ + Undecaprenyl phosphate | cytosol | 2.7.1.66 | EF2439 | -
L-Aspartate exchange | → L-Aspartate | extracellular space | - | unknown gene | -
H+ exchange | H+ ⇌ | extracellular space | - | unknown gene | -
thymidine kinase (GTP:Thymidine) | Thymidine + GTP → H+ + DTMP + GDP | cytosol | 2.7.1.21 | EF2555 | -
acetyl-diaminopimelate deacetylase | H2O + H+ + N6 Acetyl LL 2 6 diaminoheptanedioate → Acetate + LL-2,6-Diaminoheptanedioate | cytosol | 3.5.1.47 | EF1134 | -
L-Tyrosine exchange | → L-Tyrosine | extracellular space | - | unknown gene | -
Uracil exchange | → Uracil | extracellular space | - | unknown gene | -
(R)-Pantothenate exchange | → pnto_R | extracellular space | - | unknown gene | -
beta-galactosidase | H2O + Lactose → D-Galactose + D-Glucose | cytosol | 3.2.1.23 | EF1851 or EF2709 or EF0813 | -
aldose 1-epimerase | D-Galactose ⇌ Alpha D galactose | cytosol | 5.1.3.3 | EF1068 or EF0955 | -
galactokinase | Alpha D galactose + ATP → Alpha-D-Galactose 1-phosphate + H+ + ADP | cytosol | 2.7.1.6 | EF1069 | -
3-dehydroquinate dehydratase | 3-Dehydroquinate ⇌ H2O + 3-Dehydroshikimate | cytosol | 4.2.1.10 | EF1731 | -
shikimate dehdrogenase | Nicotinamide adenine dinucleotide phosphate - reduced + H+ + 3-Dehydroshikimate ⇌ Nicotinamide adenine dinucleotide phosphate + Shikimate | cytosol | 1.1.1.25 | EF1561 | -
isoleucine2methylbutanoate degradation for energy 1 | Nicotinamide adenine dinucleotide + Coenzyme A + (S)-3-Methyl-2-oxopentanoate ⇌ CO2 + 2mbutcoa + Nicotinamide adenine dinucleotide - reduced | cytosol | - | unknown gene | -
isoleucine2methylbutanoate degradation for energy 2 | Phosphate + 2mbutcoa ⇌ 2mbutp + Coenzyme A | cytosol | - | unknown gene | -
isoleucine2methylbutanoate degradation for energy 3 | ADP + 2mbutp → ATP + 2mbut | cytosol | - | unknown gene | -
Nitrite exchange | Nitrite ⇌ | extracellular space | - | unknown gene | -
L-Lysine exchange | → L-Lysine | extracellular space | - | unknown gene | -
L-Histidine exchange | → L-Histidine | extracellular space | - | unknown gene | -
Biotin exchange | → Biotin | extracellular space | - | unknown gene | -
guanylate kinase (dGMP:ATP) | DGMP + ATP ⇌ ADP + DGDP | cytosol | 2.7.4.8 | EF2595 or EF3127 | -